One subsystem of 2015_09_22_model (marichards/methanococcus), a genome-scale metabolic model of an organism or community that the file does not name: 13 reactions and 1 gene.

1. 5-methyl-hexanoyl-ACP:malonyl-[acyl-carrier-protein] C-acyltransferase (decarboxylating), EC 2.3.1.0
   H+ + 5-methyl-hexanoyl-ACP + Malonyl-acyl-carrierprotein- → CO2 + ACP + 7-methyl-3-oxo-octanoyl-ACP  (cytosol)
   Genes: mmp1211

2. 4-methyl-3-oxo-hexanoyl-ACP:malonyl-[acyl-carrier-protein] C-acyltransferase (decarboxylating), EC 2.3.1.0
   H+ + Malonyl-acyl-carrierprotein- + 2-methylbutyryl-ACP → CO2 + ACP + 4-methyl-3-oxo-hexanoyl-ACP  (cytosol)
   Genes: mmp1211

3. 9-methyl-decanoyl-ACP:malonyl-[acyl-carrier-protein] C-acyltransferase (decarboxylating), EC 2.3.1.0
   H+ + Malonyl-acyl-carrierprotein- + 9-methyl-decanoyl-ACP → CO2 + ACP + 11-methyl-3-oxo-dodecanoyl-ACP  (cytosol)
   Genes: mmp1211

4. 12-methyl-tetra-decanoyl-ACP:malonyl-[acyl-carrier-protein] C-acyltransferase (decarboxylating), EC 2.3.1.0
   H+ + Malonyl-acyl-carrierprotein- + 12-methyl-tetra-decanoyl-ACP → CO2 + ACP + 14-methyl-3-oxo-hexa-decanoyl-ACP  (cytosol)
   Genes: mmp1211

5. 8-methyl-decanoyl-ACP:malonyl-[acyl-carrier-protein] C-acyltransferase (decarboxylating), EC 2.3.1.0
   H+ + Malonyl-acyl-carrierprotein- + 8-methyl-decanoyl-ACP → CO2 + ACP + 10-methyl-3-oxo-dodecanoyl-ACP  (cytosol)
   Genes: mmp1211

6. 3-methylbutanoyl-ACP:malonyl-[acyl-carrier-protein] C-acyltransferase (decarboxylating), EC 2.3.1.0
   H+ + Malonyl-acyl-carrierprotein- + isovaleryl-ACP → CO2 + ACP + 5-methyl-3-oxo-hexanoyl-ACP  (cytosol)
   Genes: mmp1211

7. 11-methyl-dodecanoyl-ACP:malonyl-[acyl-carrier-protein] C-acyltransferase (decarboxylating), EC 2.3.1.0
   H+ + Malonyl-acyl-carrierprotein- + 11-methyl-dodecanoyl-ACP → CO2 + ACP + 13-methyl-3-oxo-tetra-decanoyl-ACP  (cytosol)
   Genes: mmp1211

8. 13-methyl-tetra-decanoyl-ACP:malonyl-[acyl-carrier-protein] C-acyltransferase (decarboxylating), EC 2.3.1.0
   H+ + Malonyl-acyl-carrierprotein- + 13-methyl-tetra-decanoyl-ACP → CO2 + ACP + 15-methyl-3-oxo-hexa-decanoyl-ACP  (cytosol)
   Genes: mmp1211

9. 7-methyl-octanoyl-ACP:malonyl-[acyl-carrier-protein] C-acyltransferase (decarboxylating), EC 2.3.1.0
   H+ + Malonyl-acyl-carrierprotein- + 7-methyl-octanoyl-ACP → CO2 + ACP + 9-methyl-3-oxo-decanoyl-ACP  (cytosol)
   Genes: mmp1211

10. 6-methyl-octanoyl-ACP:malonyl-[acyl-carrier-protein] C-acyltransferase (decarboxylating), EC 2.3.1.0
   H+ + Malonyl-acyl-carrierprotein- + 6-methyl-octanoyl-ACP → CO2 + ACP + 8-methyl-3-oxo-decanoyl-ACP  (cytosol)
   Genes: mmp1211

11. CoA:apo-[acyl-carrier-protein] pantetheinephosphotransferase, EC 2.7.8.7
   CoA + apo-ACP → ACP + Adenosine 3-5-bisphosphate  (cytosol)

12. 10-methyl-dodecanoyl-ACP:malonyl-[acyl-carrier-protein] C-acyltransferase (decarboxylating), EC 2.3.1.0
   H+ + Malonyl-acyl-carrierprotein- + 10-methyl-dodecanoyl-ACP → CO2 + ACP + 12-methyl-3-oxo-tetra-decanoyl-ACP  (cytosol)
   Genes: mmp1211

13. 4-methyl-hexanoyl-ACP:malonyl-[acyl-carrier-protein] C-acyltransferase (decarboxylating), EC 2.3.1.0
   H+ + Malonyl-acyl-carrierprotein- + 4-methyl-hexanoyl-ACP → CO2 + ACP + 6-methyl-3-oxo-octanoyl-ACP  (cytosol)
   Genes: mmp1211

Subsystem: Fatty Acid Biosynthesis